mergedModel (LewisLabUCSD/celegans_reconciliation): Transport Mitochondrial
Organism: Caenorhabditis elegans
4 reactions and 6 genes.

- Phosphate [cytosol] + H+ [cytosol] <=> Phosphate [mitochondrion] + H+ [mitochondrion]. phosphate transporter, mitochondrial, encoded by (F01G4.6 [WBGene00008505]) or (T05F1.8 [WBGene00011493]) or (C33F10.12 [WBGene00016358]) or (C14C10.1 [WBGene00007584]) or (T10F2.2 [WBGene00020422]). NOTES:Symport IF
- L-citrulline [cytosol] + H+ [cytosol] + Ornithine [mitochondrion] <=> H+ [mitochondrion] + Ornithine [cytosol] + L-citrulline [mitochondrion]. ornithine mitochondrial transport exchange with citruline, encoded by T10F2.2 [WBGene00020422]. NOTES:TDV (ornithine carrier)
- L-citrulline [mitochondrion] <=> L-citrulline [cytosol]. citrulline mitochondrial transport via proton antiport, encoded by T10F2.2 [WBGene00020422].
- H+ [cytosol] + Ornithine [cytosol] + L-histidine [mitochondrion] => H+ [mitochondrion] + Ornithine [mitochondrion] + L-histidine [cytosol]. Mitochondrial Carrier (MC) TCDB:2.A.29.19.1, encoded by misc-1 [WBGene00015186].

Genes: T10F2.2, F01G4.6, T05F1.8, C33F10.12, C14C10.1, misc-1